Gvaginalis_draftGEM_v4 (V-Varga/Vaginomics__GEMs_MCMM), a genome-scale metabolic model of an organism or community that the file does not name: subsystems with one or two reactions

C5-Branched dibasic acid metabolism
- CO2 + S 2 Acetolactate <-> 2 Pyruvate in the system. pyruvate pyruvate acetaldehydetransferase decarboxylating (EC 2.2.1.6), encoded by Gvaginalis_WP_004114980.1 or HMPREF9231_0674. Included by getKEGGModelForOrganism (without HMMs)

Dioxin degradation
- NAD + CoA + Acetaldehyde <-> NADH + Acetyl_CoA + H in the system. acetaldehyde NAD oxidoreductase CoA acetylating (EC 1.2.1.10), encoded by Gvaginalis_WP_048653137.1 or HMPREF9231_0240. Included by getKEGGModelForOrganism (without HMMs)

Xylene degradation
- NAD + CoA + Acetaldehyde <-> NADH + Acetyl_CoA + H in the system. acetaldehyde NAD oxidoreductase CoA acetylating (EC 1.2.1.10), encoded by Gvaginalis_WP_048653137.1 or HMPREF9231_0240. Included by getKEGGModelForOrganism (without HMMs)

Taurine and hypotaurine metabolism
- Orthophosphate + Acetyl_CoA <-> CoA + Acetyl_phosphate in the system. acetyl CoA phosphate acetyltransferase (EC 2.3.1.8), encoded by Gvaginalis_WP_009994804.1 or HMPREF9231_0975. Included by getKEGGModelForOrganism (without HMMs)
- ATP + Acetate <-> ADP + Acetyl_phosphate in the system. ATP acetate phosphotransferase (EC 2.7.2.1, 2.7.2.15), encoded by Gvaginalis_WP_009994803.1 or HMPREF9231_0976. Included by getKEGGModelForOrganism (without HMMs)

Carbapenem biosynthesis
- ATP + L_Glutamate <-> ADP + L Glutamyl 5 phosphate in the system. ATP L glutamate 5 phosphotransferase (EC 2.7.2.11), encoded by Gvaginalis_WP_004118343.1 or HMPREF9231_1231. Included by getKEGGModelForOrganism (without HMMs)
- NADP + Orthophosphate + L Glutamate 5 semialdehyde <-> NADPH + H + L Glutamyl 5 phosphate in the system. L glutamate 5 semialdehyde NADP 5 oxidoreductase phosphorylating (EC 1.2.1.41), encoded by Gvaginalis_WP_009994701.1 or HMPREF9231_0705. Included by getKEGGModelForOrganism (without HMMs)

Neomycin, kanamycin and gentamicin biosynthesis
- ATP + D_Glucose <-> ADP + D Glucose 6 phosphate in the system. ATP D glucose 6 phosphotransferase (EC 2.7.1.1, 2.7.1.2), encoded by Gvaginalis_WP_004113009.1 or Gvaginalis_WP_004114978.1 or Gvaginalis_WP_004114979.1 or Gvaginalis_WP_009993557.1 or HMPREF9231_0053 or HMPREF9231_0673. Included by getKEGGModelForOrganism (without HMMs)

Biosynthesis of various antibiotics
- Acetyl_CoA + L_Serine <-> CoA + O Acetyl L serine in the system. acetyl CoA L serine O acetyltransferase (EC 2.3.1.30), encoded by Gvaginalis_WP_009993515.1 or HMPREF9231_0552. Included by getKEGGModelForOrganism (without HMMs)
- NAD + L_Dihydroanticapsin <-> NADH + H + L_Anticapsin in the system. L dihydroanticapsin NAD oxidoreductase (EC 1.1.1.385), encoded by Gvaginalis_WP_004113203.1. Included by getKEGGModelForOrganism (using HMMs)

Tropane, piperidine and pyridine alkaloid biosynthesis
- 2_Oxoglutarate + L_Phenylalanine <-> L_Glutamate + Phenylpyruvate in the system. L Phenylalanine 2 oxoglutarate aminotransferase (EC 2.6.1.1, 2.6.1.5, 2.6.1.57, 2.6.1.9), encoded by Gvaginalis_WP_004138644.1 or Gvaginalis_WP_048653141.1 or HMPREF9231_0222 or HMPREF9231_1230. Included by getKEGGModelForOrganism (without HMMs)
- H2O + S 2 3 4 5 Tetrahydropyridine 2 carboxylate <-> L 2 Aminoadipate 6 semialdehyde in the system. S 2 amino 6 oxohexanoate hydro lyase spontaneous (EC 1.2.1.31, 1.4.1.18), no gene assigned. Included by getKEGGModelForOrganism (without HMMs). Spontaneous reaction

Novobiocin biosynthesis
- 2_Oxoglutarate + L_Tyrosine <-> L_Glutamate + 3 4 Hydroxyphenyl pyruvate in the system. L tyrosine 2 oxoglutarate aminotransferase (EC 2.6.1.1, 2.6.1.5, 2.6.1.57, 2.6.1.9), encoded by Gvaginalis_WP_004138644.1 or Gvaginalis_WP_048653141.1 or HMPREF9231_0222 or HMPREF9231_1230. Included by getKEGGModelForOrganism (without HMMs)
- NAD + Prephenate <-> NADH + CO2 + H + 3 4 Hydroxyphenyl pyruvate in the system. prephenate NAD oxidoreductase decarboxylating (EC 1.3.1.12), encoded by Gvaginalis_WP_009994884.1 or HMPREF9231_0416. Included by getKEGGModelForOrganism (without HMMs)

Aflatoxin biosynthesis
- ATP + Acetyl_CoA + HCO3 <-> ADP + Orthophosphate + Malonyl_CoA in the system. acetyl CoA carbon dioxide ligase ADP forming (EC 6.4.1.2), encoded by Gvaginalis_WP_004138555.1 or Gvaginalis_WP_009994305.1 or HMPREF9231_0303. Included by getKEGGModelForOrganism (without HMMs)

Zeatin biosynthesis
- Dimethylallyl_diphosphate + tRNA_adenine <-> Diphosphate + tRNA containing 6 isopentenyladenosine in the system. delta2 isopentenyl diphosphate tRNA isopentenyltransferase (EC 2.5.1.75), encoded by Gvaginalis_WP_009994809.1 or HMPREF9231_0969. Included by getKEGGModelForOrganism (without HMMs)

Acarbose and validamycin biosynthesis
- D Glucose 1 phosphate + dTTP <-> Diphosphate + dTDP_glucose in the system. dTTP alpha D glucose 1 phosphate thymidylyltransferase (EC 2.7.7.24), encoded by Gvaginalis_WP_004112125.1 or HMPREF9231_1157. Included by getKEGGModelForOrganism (without HMMs)
- dTDP_glucose <-> H2O + dTDP 4 oxo 6 deoxy D glucose in the system. dTDPglucose 4 6 hydro lyase (EC 4.2.1.46), encoded by Gvaginalis_WP_009994684.1 or HMPREF9231_1155. Included by getKEGGModelForOrganism (without HMMs)

Histidine metabolism
- 2_Oxoglutarate + L Histidinol phosphate <-> L_Glutamate + 3 Imidazol 4 yl 2 oxopropyl phosphate in the system. 5 Amino 2 oxopentanoate 2 oxoglutarate aminotransferase (EC 2.6.1.9), encoded by Gvaginalis_WP_004138644.1 or HMPREF9231_0222. Included by getKEGGModelForOrganism (without HMMs)

Biosynthesis of vancomycin group antibiotics
- dTDP_glucose <-> H2O + dTDP 4 oxo 6 deoxy D glucose in the system. dTDPglucose 4 6 hydro lyase (EC 4.2.1.46), encoded by Gvaginalis_WP_009994684.1 or HMPREF9231_1155. Included by getKEGGModelForOrganism (without HMMs)

Biosynthesis of ansamycins
- D Ribose 5 phosphate + Aminofructose 6 phosphate <-> Sedoheptulose 7 phosphate + Iminoerythrose 4 phosphate in the system. sedoheptulose 7 phosphate D glyceraldehyde 3 phosphate glycolaldehydetransferase (EC 2.2.1.1), encoded by Gvaginalis_WP_009994069.1 or HMPREF9231_0780. Included by getKEGGModelForOrganism (without HMMs)

Naphthalene degradation
- NAD + 1_Hydroxymethylnaphthalene <-> NADH + H + 1_Naphthaldehyde in the system. 1 hydroxymethylnaphthalene NAD oxidoreductase (EC 1.1.1.1), encoded by Gvaginalis_WP_009994725.1 or Gvaginalis_WP_048653137.1 or HMPREF9231_0240 or HMPREF9231_0731. Included by getKEGGModelForOrganism (without HMMs)
- NAD + 2 Naphthyl methanol <-> NADH + H + 2_Naphthaldehyde in the system. 2 naphthyl methanol NAD oxidoreductase (EC 1.1.1.1), encoded by Gvaginalis_WP_009994725.1 or Gvaginalis_WP_048653137.1 or HMPREF9231_0240 or HMPREF9231_0731. Included by getKEGGModelForOrganism (without HMMs)

Monoterpenoid biosynthesis
- 1 6 6 Trimethyl 2 7 dioxabicyclo 3 2 2 nonan 3 one <-> 4 5 Dihydro 5 5 dimethyl 4 3 oxobutyl furan 2 3H one in the system. rxn11611, no gene assigned. Included by getKEGGModelForOrganism (without HMMs). Spontaneous reaction

Caprolactam degradation
- 6 Hydroxyhexan 6 olide -> Adipate_semialdehyde in the system. rxn12004, no gene assigned. Included by getKEGGModelForOrganism (without HMMs). Spontaneous reaction
- NADH + H + Cyclohexanone <-> NAD + Cyclohexanol in the system. cyclohexanol NAD oxidoreductase (EC 1.1.1.163, 1.1.1.245), encoded by Gvaginalis_WP_004113203.1. Included by getKEGGModelForOrganism (using HMMs)

Biosynthesis of type II polyketide products
- Tetrangomycin <-> H2O + Tetrangulol in the system. rxn04485, no gene assigned. Included by getKEGGModelForOrganism (without HMMs). Spontaneous reaction

Nitrotoluene degradation
- Oxygen + 4 4 Hydroxylamino 2 6 dinitrotoluene -> 4 H2O + 2 2 2 6 6 Tetranitro 4 4 azoxytoluene in the system. rxn11690, no gene assigned. Included by getKEGGModelForOrganism (without HMMs). Spontaneous reaction

Limonene degradation
- 4S 7 Hydroxy 4 isopropenyl 7 methyl 2 oxo oxepanone -> 3S 3 Isopropenyl 6 oxoheptanoate in the system. R09391 (EC 1.14.13.105), no gene assigned. Included by getKEGGModelForOrganism (without HMMs). Spontaneous reaction
- 4R 7 Hydroxy 4 isopropenyl 7 methyl 2 oxo oxepanone <-> 3R 3 Isopropenyl 6 oxoheptanoate in the system. R09392 (EC 1.14.13.105), no gene assigned. Included by getKEGGModelForOrganism (without HMMs). Spontaneous reaction

Steroid degradation
- 9alpha Hydroxyandrosta 1 4 diene 3 17 dione <-> 3 Hydroxy 9 10 secoandrosta 1 3 5 10 triene 9 17 dione in the system. R09885, no gene assigned. Included by getKEGGModelForOrganism (without HMMs). Spontaneous reaction

Biosynthesis of various other secondary metabolites
- 3alpha Hydroxy 3 5 dihydromonacolin L acid <-> H2O + Monacolin L acid in the system. 3alpha hydroxy 3 5 dihydromonacolin L acid hydro lyase (EC 1.14.14.124), no gene assigned. Included by getKEGGModelForOrganism (without HMMs). Spontaneous reaction
- Fumiquinazoline_C <-> Fumiquinazoline_D in the system. R12421, no gene assigned. Included by getKEGGModelForOrganism (without HMMs). Spontaneous reaction

Atrazine degradation
- 1_Carboxybiuret <-> CO2 + Biuret in the system. R12335, no gene assigned. Included by getKEGGModelForOrganism (without HMMs). Spontaneous reaction

Ethylbenzene degradation
- CoA + Benzoylacetyl_CoA <-> Acetyl_CoA + Benzoyl_CoA in the system. rxn03796 (EC 2.3.1.16, 2.3.1.-), encoded by Gvaginalis_WP_009994898.1. Included by getKEGGModelForOrganism (using HMMs)

Glycosphingolipid biosynthesis - globo and isoglobo series
- H2O + Globoside G00094 <-> N Acetyl D galactosamine + Globotriaosylceramide in the system. R05963_c (EC 3.2.1.52), encoded by Gvaginalis_WP_009994129.1. Included by getKEGGModelForOrganism (using HMMs)

Glycosphingolipid biosynthesis - ganglio series
- H2O + GM2 <-> N Acetyl D galactosamine + GM3 G00108 in the system. N-Acetyl-D-galactosaminyl-(N-acetylneuraminyl)-D-galactosyl-D- (EC 3.2.1.52), encoded by Gvaginalis_WP_009994129.1. Included by getKEGGModelForOrganism (using HMMs)

Glycosaminoglycan degradation
- H2O + G13074 <-> N Acetyl D glucosamine + G01391 in the system. R07809_c (EC 3.2.1.52), encoded by Gvaginalis_WP_009994129.1. Included by getKEGGModelForOrganism (using HMMs)
- H2O + G13073 <-> N Acetyl D glucosamine 6 sulfate + G01391 in the system. R07810_c (EC 3.2.1.52), encoded by Gvaginalis_WP_009994129.1. Included by getKEGGModelForOrganism (using HMMs)

Geraniol degradation
- CoA + 7 Methyl 3 oxo 6 octenoyl CoA <-> Acetyl_CoA + 5 Methylhex 4 enoyl CoA in the system. 7 methyl 3 oxo 6 octenoyl CoA acetyl CoA C acyltransferase (EC 2.3.1.16), encoded by Gvaginalis_WP_009994898.1. Included by getKEGGModelForOrganism (using HMMs)
- CoA + 5 Methyl 3 oxo 4 hexenoyl CoA <-> Acetyl_CoA + 3 Methylcrotonyl CoA in the system. 3 methylcrotonyl CoA acetyl CoA C acyltransferase (EC 2.3.1.16), encoded by Gvaginalis_WP_009994898.1. Included by getKEGGModelForOrganism (using HMMs)

Phosphonate and phosphinate metabolism
- ATP + Methylphosphonate <-> Adenine + alpha D Ribose 1 methylphosphonate 5 triphosphate in the system. ATP methylphosphonate 5 triphosphoribosyltransferase (EC 2.7.8.37), encoded by Gvaginalis_WP_004112038.1 or Gvaginalis_WP_004116779.1 or Gvaginalis_WP_004137724.1 or Gvaginalis_WP_004574971.1 or Gvaginalis_WP_009993502.1 or Gvaginalis_WP_009993960.1 or Gvaginalis_WP_009994619.1 or Gvaginalis_WP_009994720.1 or Gvaginalis_WP_009994801.1 or Gvaginalis_WP_013399425.1. Included by getKEGGModelForOrganism (using HMMs)

Prodigiosin biosynthesis
- Acetyl_CoA + Malonyl_CoA <-> Dodecanoyl acyl carrier protein in the system. R11671, encoded by Gvaginalis_WP_004113203.1. Included by getKEGGModelForOrganism (using HMMs)